One subsystem of EMBL GEMs Paenibacillus alvei DSM 29, a genome-scale metabolic model of Paenibacillus alvei DSM 29: 90 reactions and 60 genes.
The model file names no subsystems; reactions are grouped by the subsystem or pathway that their identifiers have in BiGG, VMH, KEGG or MetaCyc, so a group may be only a fragment of its pathway.

1. 2',3'-cyclic-nucleotide phosphodiesterase (CMP) (periplasm), EC 3.1.4.16
   2',3'-Cyclic CMP + H2O => 3'-cmp + H+  (periplasm)
   Genes: OB446_RS50080

2. 3'-nucleotidase (CMP) (periplasm), EC 3.1.3.6
   3'-cmp + H2O => Cytidine + Phosphate  (periplasm)
   Genes: OB446_RS50080

3. 2',3'-cyclic-nucleotide phosphodiesterase (AMP) (periplasm), EC 3.1.4.16
   2',3'-Cyclic AMP + H2O => 3'-AMP + H+  (periplasm)
   Genes: OB446_RS50080

4. 3'-nucleotidase (AMP) (periplasm), EC 3.1.3.6
   3'-AMP + H2O => Adenosine + Phosphate  (periplasm)
   Genes: OB446_RS50080

5. 2',3'-cyclic-nucleotide phosphodiesterase (GMP) (periplasm), EC 3.1.4.16
   2',3'-Cyclic GMP + H2O => 3'-GMP + H+  (periplasm)
   Genes: OB446_RS50080

6. 3'-nucleotidase (GMP) (periplasm), EC 3.1.3.6
   3'-GMP + H2O => Guanosine + Phosphate  (periplasm)
   Genes: OB446_RS50080

7. Adenylate kinase, EC 2.7.4.3
   AMP + ATP <=> 2 ADP  (cytosol)
   Genes: OB446_RS37790

8. Adentylate kinase (GTP), EC 2.7.4.4
   AMP + GTP <=> ADP + GDP  (cytosol)
   Genes: OB446_RS58015

9. ADPribose diphosphatase, EC 3.6.1.13
   ADPribose + H2O => AMP + 2 H+ + Alpha-D-Ribose 5-phosphate  (cytosol)
   Genes: OB446_RS32350 or OB446_RS44365 or OB446_RS48885

10. ATP amine hydrolysis (spontaneous), EC 3.5.4.18
   ATP + H+ + H2O => ITP + Ammonium  (cytosol)
   Genes: none (spontaneous)

11. Adentylate kinase (ITP)
   AMP + ITP <=> ADP + IDP  (cytosol)

12. Nucleoside-triphosphatase (ITP), EC 3.6.1.5
   H2O + ITP => H+ + IDP + Phosphate  (cytosol)
   Genes: rsgA

13. Nucleoside triphosphate pyrophosphorylase (itp), EC 3.6.1.8
   H2O + ITP => H+ + IMP + Diphosphate  (cytosol)
   Genes: yabN or OB446_RS59175

14. Cytosine deaminase, EC 3.5.4.1
   Cytosine + H+ + H2O => Ammonium + Uracil  (cytosol)
   Genes: OB446_RS32850 or OB446_RS40120 or OB446_RS41120

15. Deoxyuridine phosphorylase, EC 2.4.2.4
   Deoxyuridine + Phosphate <=> 2-Deoxy-D-ribose 1-phosphate + Uracil  (cytosol)
   Genes: OB446_RS44405 or OB446_RS60540

16. Purine-nucleoside phosphorylase (Deoxyadenosine), EC 2.4.2.1
   Deoxyadenosine + Phosphate <=> 2-Deoxy-D-ribose 1-phosphate + Adenine  (cytosol)
   Genes: OB446_RS44405 or deoD

17. Purine-nucleoside phosphorylase (Deoxyguanosine), EC 2.4.2.4
   Deoxyguanosine + Phosphate <=> 2-Deoxy-D-ribose 1-phosphate + Guanine  (cytosol)
   Genes: OB446_RS44405 or deoD

18. Purine-nucleoside phosphorylase (Deoxyinosine), EC 2.4.2.4
   Deoxyinosine + Phosphate <=> 2-Deoxy-D-ribose 1-phosphate + Hypoxanthine  (cytosol)
   Genes: OB446_RS44405 or deoD

19. Thymidine phosphorylase, EC 2.4.2.4
   Phosphate + Thymidine <=> 2-Deoxy-D-ribose 1-phosphate + Thymine  (cytosol)
   Genes: OB446_RS60540

20. Hypoxanthine phosphoribosyltransferase (Hypoxanthine), EC 2.4.2.8
   Hypoxanthine + 5-Phospho-alpha-D-ribose 1-diphosphate => IMP + Diphosphate  (cytosol)
   Genes: hpt

21. Purine-nucleoside phosphorylase (Inosine), EC 2.4.2.15
   Inosine + Phosphate <=> Hypoxanthine + Alpha-D-Ribose 1-phosphate  (cytosol)
   Genes: OB446_RS44405 or deoD

22. Purine-nucleoside phosphorylase (Adenosine), EC 2.4.2.1
   Adenosine + Phosphate <=> Adenine + Alpha-D-Ribose 1-phosphate  (cytosol)
   Genes: OB446_RS44405 or deoD

23. Adenine deaminase, EC 3.5.4.2
   Adenine + H+ + H2O => Hypoxanthine + Ammonium  (cytosol)
   Genes: OB446_RS33240 or ade

24. Adenine phosphoribosyltransferase, EC 2.4.2.8
   Adenine + 5-Phospho-alpha-D-ribose 1-diphosphate => AMP + Diphosphate  (cytosol)
   Genes: OB446_RS59950

25. Purine-nucleoside phosphorylase (Guanosine), EC 2.4.2.15
   Guanosine + Phosphate <=> Guanine + Alpha-D-Ribose 1-phosphate  (cytosol)
   Genes: OB446_RS44405 or deoD

26. Guanine deaminase, EC 3.5.4.3
   Guanine + H+ + H2O => Ammonium + Xanthine  (cytosol)
   Genes: OB446_RS32860

27. Purine-nucleoside phosphorylase (Xanthosine), EC 2.4.2.1
   Phosphate + Xanthosine <=> Alpha-D-Ribose 1-phosphate + Xanthine  (cytosol)
   Genes: OB446_RS44405 or deoD

28. Pyrimidine-nucleoside phosphorylase (uracil), EC 2.4.2.3
   Phosphate + Uridine <=> Alpha-D-Ribose 1-phosphate + Uracil  (cytosol)
   Genes: OB446_RS60540

29. Uracil phosphoribosyltransferase, EC 2.4.2.9
   5-Phospho-alpha-D-ribose 1-diphosphate + Uracil => Diphosphate + UMP  (cytosol)
   Genes: upp or pyrR

30. 5'-nucleotidase (UMP), EC 3.1.3.5
   H2O + UMP => Phosphate + Uridine  (cytosol)
   Genes: OB446_RS47585 or OB446_RS52840 or OB446_RS36985

31. Uridine kinase  ATPUridine, EC 2.7.1.48
   ATP + Uridine => ADP + H+ + UMP  (cytosol)
   Genes: udk

32. UMP kinase, EC 2.7.4.4
   ATP + UMP <=> ADP + UDP  (cytosol)
   Genes: pyrH or cmk or pyrH

33. Uridine kinase (GTP:Uridine), EC 2.7.1.48
   GTP + Uridine => GDP + H+ + UMP  (cytosol)
   Genes: udk

34. Xanthine dehydrogenase, EC 1.17.1.4
   H2O + Nicotinamide adenine dinucleotide + Xanthine => H+ + Nicotinamide adenine dinucleotide - reduced + Urate  (cytosol)

35. Xanthine phosphoribosyltransferase, EC 2.4.2.8
   5-Phospho-alpha-D-ribose 1-diphosphate + Xanthine => Diphosphate + Xanthosine 5'-phosphate  (cytosol)
   Genes: purR or OB446_RS53175

36. 5'-nucleotidase (XMP), EC 3.1.3.5
   H2O + Xanthosine 5'-phosphate => Phosphate + Xanthosine  (cytosol)
   Genes: OB446_RS52840

37. Xanthosine hydrolase, EC 3.2.2.1
   H2O + Xanthosine => D-Ribose + Xanthine  (cytosol)
   Genes: OB446_RS33260

38. Guanine phosphoribosyltransferase, EC 2.4.2.8
   Guanine + 5-Phospho-alpha-D-ribose 1-diphosphate => GMP + Diphosphate  (cytosol)
   Genes: hpt or OB446_RS59950

39. Guanylate kinase (GMP:ATP), EC 2.7.4.8
   ATP + GMP <=> ADP + GDP  (cytosol)
   Genes: gmk or OB446_RS58015

40. 5'-nucleotidase (GMP), EC 3.1.3.5
   GMP + H2O => Guanosine + Phosphate  (cytosol)
   Genes: OB446_RS52840

41. Cytidylate kinase (CMP), EC 2.7.4.25
   ATP + CMP <=> ADP + CDP  (cytosol)
   Genes: cmk

42. Ribonucleoside-diphosphate reductase (CDP), EC 1.17.4.1
   CDP + Reduced thioredoxin => DCDP + H2O + Oxidized thioredoxin  (cytosol)
   Genes: trxA or (WP_005543564.1 and WP_085981355.1) or (nrdE and nrdF) or (nrdF and WP_005549416.1 and nrdI)

43. Cytidylate kinase (dCMP), EC 2.7.4.25
   ATP + DCMP <=> ADP + DCDP  (cytosol)
   Genes: cmk

44. Diguanylate cyclase
   2 GTP => 2 Diphosphate + Cyclic diguanosine monophosphate  (cytosol)
   Genes: OB446_RS34085 or WP_005545048.1 or OB446_RS60355 or OB446_RS61920 or WP_005549715.1 or WP_005549720.1 or WP_005550182.1 or OB446_RS57495

45. GTP amine hydrolysis (spontaneous)
   GTP + H+ + H2O => Ammonium + XTP  (cytosol)
   Genes: none (spontaneous)

46. Nucleoside triphosphate pyrophosphorylase (xtp), EC 3.6.1.66
   H2O + XTP => H+ + Diphosphate + Xanthosine 5'-phosphate  (cytosol)
   Genes: OB446_RS59175

47. Inosine hydrolase, EC 3.2.2.8
   H2O + Inosine => Hypoxanthine + D-Ribose  (cytosol)
   Genes: OB446_RS33260

48. Linear diguanylate phosphodiesterase
   H2O + 5-Phosphoguanylyl(3->5)guanosine => 2 GMP + H+  (cytosol)

49. Nucleoside-diphosphate kinase (ATP:UDP), EC 2.7.4.6
   ATP + UDP <=> ADP + UTP  (cytosol)

50. Nucleoside triphosphate pyrophosphorylase (utp), EC 3.6.1.8
   H2O + UTP => H+ + Diphosphate + UMP  (cytosol)
   Genes: yabN

51. Ribonucleoside triphosphate reductase  UTP, EC 1.17.4.2
   Reduced thioredoxin + UTP => DUTP + H2O + Oxidized thioredoxin  (cytosol)
   Genes: WP_005547495.1 or OB446_RS54325

52. DUTP diphosphatase, EC 3.6.1.23
   DUTP + H2O => DUMP + H+ + Diphosphate  (cytosol)
   Genes: dut

53. 5'-nucleotidase (dUMP), EC 3.1.3.89
   DUMP + H2O => Deoxyuridine + Phosphate  (cytosol)
   Genes: OB446_RS47585 or OB446_RS52840 or yfbR or OB446_RS36985

54. Deoxyuridine kinase (ATP:Deoxyuridine), EC 2.7.1.21
   ATP + Deoxyuridine => ADP + DUMP + H+  (cytosol)
   Genes: OB446_RS36485

55. Thymidylate synthase, EC 2.1.1.45
   DUMP + 5,10-Methylenetetrahydrofolate => 7,8-Dihydrofolate + DTMP  (cytosol)
   Genes: thyA

56. DTMP kinase, EC 2.7.4.9
   ATP + DTMP <=> ADP + DTDP  (cytosol)
   Genes: tmk

57. Nucleoside-diphosphate kinase (ATP:dTDP), EC 2.7.4.6
   ATP + DTDP <=> ADP + DTTP  (cytosol)

58. Nucleoside triphosphate pyrophosphorylase (dttp), EC 3.6.1.19
   DTTP + H2O => DTMP + H+ + Diphosphate  (cytosol)
   Genes: yabN

59. 5'-nucleotidase (dTMP), EC 3.1.3.89
   DTMP + H2O => Phosphate + Thymidine  (cytosol)
   Genes: OB446_RS47585 or OB446_RS52840 or yfbR or OB446_RS36985

60. Thymidine kinase (ATP:thymidine), EC 2.7.1.21
   ATP + Thymidine => ADP + DTMP + H+  (cytosol)
   Genes: OB446_RS36485

61. Uridylate kinase (dUMP), EC 2.7.4.9
   ATP + DUMP <=> ADP + DUDP  (cytosol)
   Genes: pyrH or tmk or cmk or pyrH

62. Nicotinate-nucleotide adenylyltransferase, EC 2.7.7.18
   ATP + H+ + Nicotinate D-ribonucleotide <=> Deamino-NAD+ + Diphosphate  (cytosol)
   Genes: OB446_RS60950 or nadD or OB446_RS58110

63. 5'-nucleotidase (CMP), EC 3.1.3.91
   CMP + H2O => Cytidine + Phosphate  (cytosol)
   Genes: OB446_RS52840

64. Cytidine deaminase, EC 3.5.4.5
   Cytidine + H+ + H2O => Ammonium + Uridine  (cytosol)
   Genes: WP_005547675.1

65. ATP:cytidine 5'-phosphotransferase, EC 2.7.1.48
   ATP + Cytidine => ADP + CMP + H+  (cytosol)
   Genes: udk

66. Cytidine kinase (GTP), EC 2.7.1.48
   Cytidine + GTP => CMP + GDP + H+  (cytosol)
   Genes: udk

67. 5'-nucleotidase (AMP), EC 3.1.3.5
   AMP + H2O => Adenosine + Phosphate  (cytosol)
   Genes: OB446_RS52840

68. Nucleoside-triphosphatase (GTP), EC 3.6.5.6
   GTP + H2O => GDP + H+ + Phosphate  (cytosol)
   Genes: rsgA

69. Nucleoside-triphosphatase (CTP), EC 3.6.1.5
   CTP + H2O => CDP + H+ + Phosphate  (cytosol)
   Genes: rsgA

70. Nucleoside triphosphate pyrophosphorylase (gtp), EC 3.6.1.8
   GTP + H2O => GMP + H+ + Diphosphate  (cytosol)
   Genes: yabN or OB446_RS51900

71. Nucleoside triphosphate pyrophosphorylase (ctp), EC 3.6.1.8
   CTP + H2O => CMP + H+ + Diphosphate  (cytosol)
   Genes: yabN or OB446_RS51900

72. Nucleoside triphosphate pyrophosphorylase (atp), EC 3.6.1.8
   ATP + H2O => AMP + H+ + Diphosphate  (cytosol)
   Genes: yabN

73. Ribonucleoside-diphosphate reductase (ADP), EC 1.17.4.1
   ADP + Reduced thioredoxin => DADP + H2O + Oxidized thioredoxin  (cytosol)
   Genes: trxA or (WP_005543564.1 and WP_085981355.1) or (nrdE and nrdF) or (nrdF and WP_005549416.1 and nrdI)

74. Deoxyadenylate kinase, EC 2.7.4.3
   ATP + DAMP <=> ADP + DADP  (cytosol)
   Genes: OB446_RS37790 or OB446_RS44930

75. Ribonucleoside-diphosphate reductase (GDP), EC 1.17.4.1
   GDP + Reduced thioredoxin => DGDP + H2O + Oxidized thioredoxin  (cytosol)
   Genes: trxA or (WP_005543564.1 and WP_085981355.1) or (nrdE and nrdF) or (nrdF and WP_005549416.1 and nrdI)

76. Deoxyguanylate kinase (dGMP:ATP), EC 2.7.4.8
   ATP + DGMP <=> ADP + DGDP  (cytosol)
   Genes: gmk or OB446_RS58015

77. Ribonucleoside-diphosphate reductase (UDP), EC 1.17.4.1
   Reduced thioredoxin + UDP => DUDP + H2O + Oxidized thioredoxin  (cytosol)
   Genes: trxA or (WP_005543564.1 and WP_085981355.1) or (nrdE and nrdF) or (nrdF and WP_005549416.1 and nrdI)

78. Ribonucleoside triphosphate reductase  ATP, EC 1.17.4.2
   ATP + Reduced thioredoxin => DATP + H2O + Oxidized thioredoxin  (cytosol)
   Genes: WP_005547495.1 or OB446_RS54325

79. DATP amine hydrolysis (spontaneous)
   DATP + H+ + H2O => DITP + Ammonium  (cytosol)
   Genes: none (spontaneous)

80. Nucleoside triphosphate pyrophosphorylase (ditp), EC 3.6.1.66
   DITP + H2O => DIMP + H+ + Diphosphate  (cytosol)
   Genes: yabN or OB446_RS59175

81. 5'-nucleotidase (dIMP)
   DIMP + H2O => Deoxyinosine + Phosphate  (cytosol)
   Genes: yfbR

82. Nucleoside triphosphate pyrophosphorylase (datp), EC 3.6.1.19
   DATP + H2O => DAMP + H+ + Diphosphate  (cytosol)
   Genes: yabN

83. 5'-nucleotidase (dAMP), EC 3.1.3.89
   DAMP + H2O => Deoxyadenosine + Phosphate  (cytosol)
   Genes: OB446_RS52840 or yfbR

84. Ribonucleoside triphosphate reductase  GTP, EC 1.17.4.2
   GTP + Reduced thioredoxin => DGTP + H2O + Oxidized thioredoxin  (cytosol)
   Genes: WP_005547495.1 or OB446_RS54325

85. Nucleoside triphosphate pyrophosphorylase (dgtp), EC 3.6.1.19
   DGTP + H2O => DGMP + H+ + Diphosphate  (cytosol)
   Genes: yabN or OB446_RS51900

86. 5'-nucleotidase (dGMP), EC 3.1.3.89
   DGMP + H2O => Deoxyguanosine + Phosphate  (cytosol)
   Genes: OB446_RS52840 or yfbR

87. Ribonucleoside triphosphate reductase  CTP, EC 1.17.4.2
   CTP + Reduced thioredoxin => DCTP + H2O + Oxidized thioredoxin  (cytosol)
   Genes: WP_005547495.1 or OB446_RS54325

88. Nucleoside triphosphate pyrophosphorylase (dctp), EC 3.6.1.65
   DCTP + H2O => DCMP + H+ + Diphosphate  (cytosol)
   Genes: yabN or OB446_RS51900

89. 5'-nucleotidase (dCMP), EC 3.1.3.89
   DCMP + H2O => Deoxycytidine + Phosphate  (cytosol)
   Genes: OB446_RS52840 or yfbR

90. Deoxycytidine deaminase, EC 3.5.4.5
   Deoxycytidine + H+ + H2O => Deoxyuridine + Ammonium  (cytosol)
   Genes: WP_005547675.1

Subsystem: Nucleotide Salvage Pathway